One subsystem of pcSecKmarx_NG (edkerk/pcSecYeastSpecies), a genome-scale metabolic model of an organism or community that the file does not name: 21501 reactions and 269 genes (part 48 of 104).
The model file names no subsystems; reactions are grouped by the subsystem or pathway that their identifiers have in BiGG, VMH, KEGG or MetaCyc, so a group may be only a fragment of its pathway.

reaction | equation | compartment | EC | gene rule | PMID
r_1458_22_fwd_complex_formation | KLMA_20151_folding [cell envelope] -> r 1458 22 fwd complex [cytoplasm] | several | - | - | -
r_1458_22_rvs_complex_formation | KLMA_20151_folding [cell envelope] -> r 1458 22 rvs complex [cytoplasm] | several | - | - | -
r_1459_22_fwd_complex_formation | KLMA_20151_folding [cell envelope] -> r 1459 22 fwd complex [cytoplasm] | several | - | - | -
r_1459_22_rvs_complex_formation | KLMA_20151_folding [cell envelope] -> r 1459 22 rvs complex [cytoplasm] | several | - | - | -
r_1460_27_fwd_complex_formation | KLMA_20151_folding [cell envelope] -> r 1460 27 fwd complex [cytoplasm] | several | - | - | -
r_1460_27_rvs_complex_formation | KLMA_20151_folding [cell envelope] -> r 1460 27 rvs complex [cytoplasm] | several | - | - | -
r_1464_28_fwd_complex_formation | KLMA_20151_folding [cell envelope] -> r 1464 28 fwd complex [cytoplasm] | several | - | - | -
r_1464_28_rvs_complex_formation | KLMA_20151_folding [cell envelope] -> r 1464 28 rvs complex [cytoplasm] | several | - | - | -
r_1465_21_fwd_complex_formation | KLMA_20151_folding [cell envelope] -> r 1465 21 fwd complex [cytoplasm] | several | - | - | -
r_1465_21_rvs_complex_formation | KLMA_20151_folding [cell envelope] -> r 1465 21 rvs complex [cytoplasm] | several | - | - | -
r_1467_20_fwd_complex_formation | KLMA_20151_folding [cell envelope] -> r 1467 20 fwd complex [cytoplasm] | several | - | - | -
r_1467_20_rvs_complex_formation | KLMA_20151_folding [cell envelope] -> r 1467 20 rvs complex [cytoplasm] | several | - | - | -
r_1468_21_fwd_complex_formation | KLMA_20151_folding [cell envelope] -> r 1468 21 fwd complex [cytoplasm] | several | - | - | -
r_1468_21_rvs_complex_formation | KLMA_20151_folding [cell envelope] -> r 1468 21 rvs complex [cytoplasm] | several | - | - | -
r_1469_21_fwd_complex_formation | KLMA_20151_folding [cell envelope] -> r 1469 21 fwd complex [cytoplasm] | several | - | - | -
r_1469_21_rvs_complex_formation | KLMA_20151_folding [cell envelope] -> r 1469 21 rvs complex [cytoplasm] | several | - | - | -
r_1471_22_fwd_complex_formation | KLMA_20151_folding [cell envelope] -> r 1471 22 fwd complex [cytoplasm] | several | - | - | -
r_1471_22_rvs_complex_formation | KLMA_20151_folding [cell envelope] -> r 1471 22 rvs complex [cytoplasm] | several | - | - | -
r_1472_22_fwd_complex_formation | KLMA_20151_folding [cell envelope] -> r 1472 22 fwd complex [cytoplasm] | several | - | - | -
r_1472_22_rvs_complex_formation | KLMA_20151_folding [cell envelope] -> r 1472 22 rvs complex [cytoplasm] | several | - | - | -
r_1473_22_fwd_complex_formation | KLMA_20151_folding [cell envelope] -> r 1473 22 fwd complex [cytoplasm] | several | - | - | -
r_1473_22_rvs_complex_formation | KLMA_20151_folding [cell envelope] -> r 1473 22 rvs complex [cytoplasm] | several | - | - | -
r_1474_22_fwd_complex_formation | KLMA_20151_folding [cell envelope] -> r 1474 22 fwd complex [cytoplasm] | several | - | - | -
r_1474_22_rvs_complex_formation | KLMA_20151_folding [cell envelope] -> r 1474 22 rvs complex [cytoplasm] | several | - | - | -
r_1475_21_fwd_complex_formation | KLMA_20151_folding [cell envelope] -> r 1475 21 fwd complex [cytoplasm] | several | - | - | -
r_1475_21_rvs_complex_formation | KLMA_20151_folding [cell envelope] -> r 1475 21 rvs complex [cytoplasm] | several | - | - | -
r_1478_25_fwd_complex_formation | KLMA_20151_folding [cell envelope] -> r 1478 25 fwd complex [cytoplasm] | several | - | - | -
r_1478_25_rvs_complex_formation | KLMA_20151_folding [cell envelope] -> r 1478 25 rvs complex [cytoplasm] | several | - | - | -
Importing KLMA_20158 into m | KLMA 20158 peptide [cytoplasm] -> KLMA 20158 peptide [mitochondrion] | several | - | - | -
export KLMA_20158 subunit from m | KLMA 20158 subunit [mitochondrion] -> KLMA 20158 subunit [cytoplasm] | several | - | - | -
Importing KLMA_20172 into m | KLMA 20172 peptide [cytoplasm] -> KLMA 20172 peptide [mitochondrion] | several | - | - | -
export KLMA_20172 subunit from m | KLMA 20172 subunit [mitochondrion] -> KLMA 20172 subunit [cytoplasm] | several | - | - | -
KLMA_20193_Post_translation_PSTA_sec_BIP_NEFS_complex | 21 ATP [cytoplasm] + 21 H2O [cytoplasm] + KLMA 20193 translocate 3 [cytoplasm] -> 21 H+ [cytoplasm] + 21 ADP [cytoplasm] + 21 phosphate [cytoplasm] + KLMA_20193 [endoplasmic reticulum] | several | - | - | -
KLMA_20193_Survaliancecplx formation of misfoled protein_Yos9p_Hrd1p_Hrd3p | 8 Ubiquitin for Transfer [cytoplasm] + KLMA_20193_misf_G5 [endoplasmic reticulum] -> 8 Ubiquitin [cytoplasm] + KLMA 20193 misf G6 [cytoplasm] | several | - | - | -
KLMA 20193 mature LDSV Arf1p Sec3p Sec5p Sec6p Sec8p Sec10p Sec15p Exo70p Exo84p Sec4p Chc1p Clc1p | H2O [cytoplasm] + GTP [cytoplasm] + KLMA 20193 mature[Golgi] [Golgi] -> H+ [cytoplasm] + phosphate [cytoplasm] + GDP [cytoplasm] + KLMA_20193_folding [cell envelope] | several | - | - | -
r_1223_7_complex_formation | KLMA_20193_folding [cell envelope] -> r 1223 7 complex [cytoplasm] | several | - | - | -
r_1225_7_complex_formation | KLMA_20193_folding [cell envelope] -> r 1225 7 complex [cytoplasm] | several | - | - | -
r_1242_complex_formation | KLMA_20193_folding [cell envelope] -> r 1242 complex [cytoplasm] | several | - | - | -
r_1281_complex_formation | KLMA_20193_folding [cell envelope] -> r 1281 complex [cytoplasm] | several | - | - | -
r_1291_complex_formation | KLMA_20193_folding [cell envelope] -> r 1291 complex [cytoplasm] | several | - | - | -
r_1292_complex_formation | KLMA_20193_folding [cell envelope] -> r 1292 complex [cytoplasm] | several | - | - | -
r_1298_complex_formation | KLMA_20193_folding [cell envelope] -> r 1298 complex [cytoplasm] | several | - | - | -
KLMA_20202_Post_translation_PSTA_sec_BIP_NEFS_complex | 12 ATP [cytoplasm] + 12 H2O [cytoplasm] + KLMA 20202 translocate 3 [cytoplasm] -> 12 H+ [cytoplasm] + 12 ADP [cytoplasm] + 12 phosphate [cytoplasm] + KLMA_20202 [endoplasmic reticulum] | several | - | - | -
KLMA_20202_Survaliancecplx formation of misfoled protein_Yos9p_Hrd1p_Hrd3p | 8 Ubiquitin for Transfer [cytoplasm] + KLMA_20202_misf_G5 [endoplasmic reticulum] -> 8 Ubiquitin [cytoplasm] + KLMA 20202 misf G6 [cytoplasm] | several | - | - | -
KLMA 20202 mature LDSV Arf1p Sec3p Sec5p Sec6p Sec8p Sec10p Sec15p Exo70p Exo84p Sec4p Chc1p Clc1p | H2O [cytoplasm] + GTP [cytoplasm] + KLMA 20202 mature[Golgi] [Golgi] -> H+ [cytoplasm] + phosphate [cytoplasm] + GDP [cytoplasm] + KLMA_20202_folding [cell envelope] | several | - | - | -
r_0989_2_fwd_complex_formation | KLMA_20202_folding [cell envelope] -> r 0989 2 fwd complex [cytoplasm] | several | - | - | -
r_0989_2_rvs_complex_formation | KLMA_20202_folding [cell envelope] -> r 0989 2 rvs complex [cytoplasm] | several | - | - | -
r_0991_2_complex_formation | KLMA_20202_folding [cell envelope] -> r 0991 2 complex [cytoplasm] | several | - | - | -
r_1001_2_fwd_complex_formation | KLMA_20202_folding [cell envelope] -> r 1001 2 fwd complex [cytoplasm] | several | - | - | -
r_1001_2_rvs_complex_formation | KLMA_20202_folding [cell envelope] -> r 1001 2 rvs complex [cytoplasm] | several | - | - | -
KLMA_20208_Post_translation_PSTA_sec_BIP_NEFS_complex | 11 ATP [cytoplasm] + 11 H2O [cytoplasm] + KLMA 20208 translocate 3 [cytoplasm] -> 11 H+ [cytoplasm] + 11 ADP [cytoplasm] + 11 phosphate [cytoplasm] + KLMA_20208 [endoplasmic reticulum] | several | - | - | -
KLMA_20208_ERADM_sec_Sbh1p_Sss1p_Ssh1p_Cdc48p_Ubx2p_Ufd1p_Npl4p_complex | 8 Ubiquitin for Transfer [cytoplasm] + KLMA_20208_misf_G5 [endoplasmic reticulum] -> 8 Ubiquitin [cytoplasm] + KLMA 20208 misf G6 [cytoplasm] | several | - | - | -
KLMA 20208 mature GLER COPI formation Arf1p Gea1p Gea2p Rer1p Erd2p Cop1p Sec26p Sec27p Sec21p Ret2p Sec28p Ret3p | 2 H2O [cytoplasm] + 2 GTP [cytoplasm] + KLMA 20208 mature[Golgi] [Golgi] -> 2 H+ [cytoplasm] + 2 phosphate [cytoplasm] + 2 GDP [cytoplasm] + KLMA 20208 mature COPI G1 [cytoplasm] | several | - | - | -
KLMA 20208 mature GLER COPI uncoating and fission Rer1p Ret2p Cop1p Sec27p Sec21p Bet1p | KLMA 20208 mature COPI G1 [cytoplasm] -> KLMA_20208_mature [endoplasmic reticulum] | several | - | - | -
KLMA_20208_mature_GLER3_final demand | KLMA_20208_mature [endoplasmic reticulum] -> KLMA_20208_folding [endoplasmic reticulum membrane] | several | - | - | -
r_0350_complex_formation | KLMA_20208_folding [endoplasmic reticulum membrane] -> r 0350 complex [cytoplasm] | several | - | - | -
r_0352_complex_formation | KLMA_20208_folding [endoplasmic reticulum membrane] -> r 0352 complex [cytoplasm] | several | - | - | -
r_1128_complex_formation | KLMA_20208_folding [endoplasmic reticulum membrane] -> r 1128 complex [cytoplasm] | several | - | - | -
KLMA_20221 Signal peptidase | H2O [cytoplasm] + KLMA 20221 translocate 3 [cytoplasm] -> KLMA_20221 [endoplasmic reticulum] + KLMA_20221_sp [endoplasmic reticulum] | several | - | - | -
KLMA_20221_export sp to cytosol | KLMA_20221_sp [endoplasmic reticulum] -> KLMA 20221 sp [cytoplasm] | several | - | - | -
KLMA_20221_M9_Survaliancecplx formation of misfoled protein_Yos9p_Hrd1p_Hrd3p | 8 Ubiquitin for Transfer [cytoplasm] + KLMA_20221_M9_misf_G5 [endoplasmic reticulum] -> 8 Ubiquitin [cytoplasm] + KLMA 20221 M9 misf G6 [cytoplasm] | several | - | - | -
KLMA 20221 M9 ERAD sec Dsk2p Rad23p Png1p Uba1p complex | KLMA 20221 M9 misf G6 [cytoplasm] -> 4 N-acetyl-alpha-D-glucosamine 1-phosphate [cytoplasm] + 14 D-mannose [endoplasmic reticulum] + KLMA 20221 misfolding [cytoplasm] | several | - | - | -
KLMA 20221 M8 GNG M3GNA4G2S2 mature LDSV Arf1p Sec3p Sec5p Sec6p Sec8p Sec10p Sec15p Exo70p Exo84p Sec4p Chc1p Clc1p | H2O [cytoplasm] + GTP [cytoplasm] + KLMA 20221 M8 GNG M3GNA4G2S2 mature[Golgi] [Golgi] -> H+ [cytoplasm] + phosphate [cytoplasm] + GDP [cytoplasm] + KLMA_20221_folding [cell envelope] | several | - | - | -
r_1394_7_fwd_complex_formation | KLMA_20221_folding [cell envelope] -> r 1394 7 fwd complex [cytoplasm] | several | - | - | -
r_1394_7_rvs_complex_formation | KLMA_20221_folding [cell envelope] -> r 1394 7 rvs complex [cytoplasm] | several | - | - | -
r_1396_3_complex_formation | KLMA_20221_folding [cell envelope] -> r 1396 3 complex [cytoplasm] | several | - | - | -
r_1404_3_complex_formation | KLMA_20221_folding [cell envelope] -> r 1404 3 complex [cytoplasm] | several | - | - | -
Importing KLMA_20243 into m | KLMA 20243 peptide [cytoplasm] -> KLMA 20243 peptide [mitochondrion] | several | - | - | -
export KLMA_20243 subunit from m | KLMA 20243 subunit [mitochondrion] -> KLMA 20243 subunit [cytoplasm] | several | - | - | -
Importing KLMA_20244 into mm | KLMA 20244 peptide [cytoplasm] -> KLMA_20244_peptide [mitochondrial membrane] | several | - | - | -
export KLMA_20244 subunit from mm | KLMA_20244_subunit [mitochondrial membrane] -> KLMA 20244 subunit [cytoplasm] | several | - | - | -
KLMA_20258_Post_translation_PSTA_sec_BIP_NEFS_complex | 13 ATP [cytoplasm] + 13 H2O [cytoplasm] + KLMA 20258 translocate 3 [cytoplasm] -> 13 H+ [cytoplasm] + 13 ADP [cytoplasm] + 13 phosphate [cytoplasm] + KLMA_20258 [endoplasmic reticulum] | several | - | - | -
KLMA_20258_Survaliancecplx formation of misfoled protein_Yos9p_Hrd1p_Hrd3p | 8 Ubiquitin for Transfer [cytoplasm] + KLMA_20258_misf_G5 [endoplasmic reticulum] -> 8 Ubiquitin [cytoplasm] + KLMA 20258 misf G6 [cytoplasm] | several | - | - | -
KLMA 20258 mature LDSV Arf1p Sec3p Sec5p Sec6p Sec8p Sec10p Sec15p Exo70p Exo84p Sec4p Chc1p Clc1p | H2O [cytoplasm] + GTP [cytoplasm] + KLMA 20258 mature[Golgi] [Golgi] -> H+ [cytoplasm] + phosphate [cytoplasm] + GDP [cytoplasm] + KLMA_20258_folding [cell envelope] | several | - | - | -
r_1341_1_fwd_complex_formation | KLMA_20258_folding [cell envelope] -> r 1341 1 fwd complex [cytoplasm] | several | - | - | -
r_1341_1_rvs_complex_formation | KLMA_20258_folding [cell envelope] -> r 1341 1 rvs complex [cytoplasm] | several | - | - | -
r_1372_1_fwd_complex_formation | KLMA_20258_folding [cell envelope] -> r 1372 1 fwd complex [cytoplasm] | several | - | - | -
r_1372_1_rvs_complex_formation | KLMA_20258_folding [cell envelope] -> r 1372 1 rvs complex [cytoplasm] | several | - | - | -
r_1389_1_fwd_complex_formation | KLMA_20258_folding [cell envelope] -> r 1389 1 fwd complex [cytoplasm] | several | - | - | -
r_1389_1_rvs_complex_formation | KLMA_20258_folding [cell envelope] -> r 1389 1 rvs complex [cytoplasm] | several | - | - | -
r_1478_8_fwd_complex_formation | KLMA_20258_folding [cell envelope] -> r 1478 8 fwd complex [cytoplasm] | several | - | - | -
r_1478_8_rvs_complex_formation | KLMA_20258_folding [cell envelope] -> r 1478 8 rvs complex [cytoplasm] | several | - | - | -
KLMA_20262_Post_translation_PSTA_sec_BIP_NEFS_complex | 7 ATP [cytoplasm] + 7 H2O [cytoplasm] + KLMA 20262 translocate 3 [cytoplasm] -> 7 H+ [cytoplasm] + 7 ADP [cytoplasm] + 7 phosphate [cytoplasm] + KLMA_20262 [endoplasmic reticulum] | several | - | - | -
KLMA_20262_Survaliancecplx formation of misfoled protein_Yos9p_Hrd1p_Hrd3p | 8 Ubiquitin for Transfer [cytoplasm] + KLMA_20262_misf_G5 [endoplasmic reticulum] -> 8 Ubiquitin [cytoplasm] + KLMA 20262 misf G6 [cytoplasm] | several | - | - | -
KLMA 20262 mature LDSV Arf1p Sec3p Sec5p Sec6p Sec8p Sec10p Sec15p Exo70p Exo84p Sec4p Chc1p Clc1p | H2O [cytoplasm] + GTP [cytoplasm] + KLMA 20262 mature[Golgi] [Golgi] -> H+ [cytoplasm] + phosphate [cytoplasm] + GDP [cytoplasm] + KLMA_20262_folding [cell envelope] | several | - | - | -
r_0632_complex_formation | KLMA_20262_folding [cell envelope] -> r 0632 complex [cytoplasm] | several | - | - | -
r_0633_complex_formation | KLMA_20262_folding [cell envelope] -> r 0633 complex [cytoplasm] | several | - | - | -
Importing KLMA_20263 into p | KLMA 20263 peptide [cytoplasm] -> KLMA 20263 peptide [peroxisome] | several | - | - | -
export KLMA_20263 subunit from p | KLMA 20263 subunit [peroxisome] -> KLMA 20263 subunit [cytoplasm] | several | - | - | -
KLMA_20272 Signal peptidase | H2O [cytoplasm] + KLMA 20272 translocate 3 [cytoplasm] -> KLMA_20272 [endoplasmic reticulum] + KLMA_20272_sp [endoplasmic reticulum] | several | - | - | -
KLMA_20272_OG_EROG_Pmt2p_Pmt5p_Pmt1p_Pmt6p_Pmt4p_Pmt3p_complex ER O-glycosylation | dolichyl D-mannosyl phosphate [endoplasmic reticulum] + KLMA_20272 [endoplasmic reticulum] -> dolichyl phosphate[endoplasmic reticulum] + KLMA_20272_OG_M1 [endoplasmic reticulum] | several | - | - | -
KLMA_20272_export sp to cytosol | KLMA_20272_sp [endoplasmic reticulum] -> KLMA 20272 sp [cytoplasm] | several | - | - | -
KLMA_20272_OG_M1_M9_Survaliancecplx formation of misfoled protein_Yos9p_Hrd1p_Hrd3p | 8 Ubiquitin for Transfer [cytoplasm] + KLMA_20272_OG_M1_M9_misf_G5 [endoplasmic reticulum] -> 8 Ubiquitin [cytoplasm] + KLMA 20272 OG M1 M9 misf G6 [cytoplasm] | several | - | - | -
KLMA 20272 OG M1 M9 ERAD sec Dsk2p Rad23p Png1p Uba1p complex | KLMA 20272 OG M1 M9 misf G6 [cytoplasm] -> 6 N-acetyl-alpha-D-glucosamine 1-phosphate [cytoplasm] + 22 D-mannose [endoplasmic reticulum] + KLMA 20272 misfolding [cytoplasm] | several | - | - | -
KLMA 20272 OG M1 M8 GNG M3GNA4G2S2 GOG G2 mature GLER COPI formation Arf1p Gea1p Gea2p Rer1p Erd2p Cop1p Sec26p Sec27p Sec21p Ret2p Sec28p Ret3p | 2 H2O [cytoplasm] + 2 GTP [cytoplasm] + KLMA 20272 OG M1 M8 GNG M3GNA4G2S2 GOG G2 mature[Golgi] [Golgi] -> 2 H+ [cytoplasm] + 2 phosphate [cytoplasm] + 2 GDP [cytoplasm] + KLMA 20272 OG M1 M8 GNG M3GNA4G2S2 GOG G2 mature COPI G1 [cytoplasm] | several | - | - | -
KLMA 20272 OG M1 M8 GNG M3GNA4G2S2 GOG G2 mature GLER COPI uncoating and fission Rer1p Ret2p Cop1p Sec27p Sec21p Bet1p | KLMA 20272 OG M1 M8 GNG M3GNA4G2S2 GOG G2 mature COPI G1 [cytoplasm] -> KLMA_20272_mature [endoplasmic reticulum] | several | - | - | -
Importing KLMA_20278 into m | KLMA 20278 peptide [cytoplasm] -> KLMA 20278 peptide [mitochondrion] | several | - | - | -
export KLMA_20278 subunit from m | KLMA 20278 subunit [mitochondrion] -> KLMA 20278 subunit [cytoplasm] | several | - | - | -
KLMA_20284 Signal peptidase | H2O [cytoplasm] + KLMA 20284 translocate 3 [cytoplasm] -> KLMA_20284 [endoplasmic reticulum] + KLMA_20284_sp [endoplasmic reticulum] | several | - | - | -
KLMA_20284_export sp to cytosol | KLMA_20284_sp [endoplasmic reticulum] -> KLMA 20284 sp [cytoplasm] | several | - | - | -
KLMA_20284_M9_Survaliancecplx formation of misfoled protein_Yos9p_Hrd1p_Hrd3p | 8 Ubiquitin for Transfer [cytoplasm] + KLMA_20284_M9_misf_G5 [endoplasmic reticulum] -> 8 Ubiquitin [cytoplasm] + KLMA 20284 M9 misf G6 [cytoplasm] | several | - | - | -
KLMA 20284 M9 ERAD sec Dsk2p Rad23p Png1p Uba1p complex | KLMA 20284 M9 misf G6 [cytoplasm] -> 2 N-acetyl-alpha-D-glucosamine 1-phosphate [cytoplasm] + 7 D-mannose [endoplasmic reticulum] + KLMA 20284 misfolding [cytoplasm] | several | - | - | -
KLMA 20284 M8 GNG M3GNA4G2S2 mature LDSV Arf1p Sec3p Sec5p Sec6p Sec8p Sec10p Sec15p Exo70p Exo84p Sec4p Chc1p Clc1p | H2O [cytoplasm] + GTP [cytoplasm] + KLMA 20284 M8 GNG M3GNA4G2S2 mature[Golgi] [Golgi] -> H+ [cytoplasm] + phosphate [cytoplasm] + GDP [cytoplasm] + KLMA_20284_folding [cell envelope] | several | - | - | -
r_1310_5_fwd_complex_formation | KLMA_20284_folding [cell envelope] -> r 1310 5 fwd complex [cytoplasm] | several | - | - | -
r_1310_5_rvs_complex_formation | KLMA_20284_folding [cell envelope] -> r 1310 5 rvs complex [cytoplasm] | several | - | - | -
r_1360_5_fwd_complex_formation | KLMA_20284_folding [cell envelope] -> r 1360 5 fwd complex [cytoplasm] | several | - | - | -
r_1360_5_rvs_complex_formation | KLMA_20284_folding [cell envelope] -> r 1360 5 rvs complex [cytoplasm] | several | - | - | -
r_1478_10_fwd_complex_formation | KLMA_20284_folding [cell envelope] -> r 1478 10 fwd complex [cytoplasm] | several | - | - | -
r_1478_10_rvs_complex_formation | KLMA_20284_folding [cell envelope] -> r 1478 10 rvs complex [cytoplasm] | several | - | - | -
KLMA_20308_Post_translation_PSTA_sec_BIP_NEFS_complex | 9 ATP [cytoplasm] + 9 H2O [cytoplasm] + KLMA 20308 translocate 3 [cytoplasm] -> 9 H+ [cytoplasm] + 9 ADP [cytoplasm] + 9 phosphate [cytoplasm] + KLMA_20308 [endoplasmic reticulum] | several | - | - | -
KLMA_20308_ERADM_sec_Sbh1p_Sss1p_Ssh1p_Cdc48p_Ubx2p_Ufd1p_Npl4p_complex | 8 Ubiquitin for Transfer [cytoplasm] + KLMA_20308_misf_G5 [endoplasmic reticulum] -> 8 Ubiquitin [cytoplasm] + KLMA 20308 misf G6 [cytoplasm] | several | - | - | -
KLMA 20308 mature GLER COPI formation Arf1p Gea1p Gea2p Rer1p Erd2p Cop1p Sec26p Sec27p Sec21p Ret2p Sec28p Ret3p | 2 H2O [cytoplasm] + 2 GTP [cytoplasm] + KLMA 20308 mature[Golgi] [Golgi] -> 2 H+ [cytoplasm] + 2 phosphate [cytoplasm] + 2 GDP [cytoplasm] + KLMA 20308 mature COPI G1 [cytoplasm] | several | - | - | -
KLMA 20308 mature GLER COPI uncoating and fission Rer1p Ret2p Cop1p Sec27p Sec21p Bet1p | KLMA 20308 mature COPI G1 [cytoplasm] -> KLMA_20308_mature [endoplasmic reticulum] | several | - | - | -
KLMA_20319 Signal peptidase | H2O [cytoplasm] + KLMA 20319 translocate 3 [cytoplasm] -> KLMA_20319 [endoplasmic reticulum] + KLMA_20319_sp [endoplasmic reticulum] | several | - | - | -
KLMA_20319_export sp to cytosol | KLMA_20319_sp [endoplasmic reticulum] -> KLMA 20319 sp [cytoplasm] | several | - | - | -
KLMA 20319 M9 ERADM sec Sbh1p Sss1p Ssh1p Cdc48p Ubx2p Ufd1p Npl4p complex | 8 Ubiquitin for Transfer [cytoplasm] + KLMA_20319_M9_misf_G5 [endoplasmic reticulum] -> 8 Ubiquitin [cytoplasm] + KLMA 20319 M9 misf G6 [cytoplasm] | several | - | - | -
KLMA 20319 M9 ERAD sec Dsk2p Rad23p Png1p Uba1p complex | KLMA 20319 M9 misf G6 [cytoplasm] -> 2 N-acetyl-alpha-D-glucosamine 1-phosphate [cytoplasm] + 7 D-mannose [endoplasmic reticulum] + KLMA 20319 misfolding [cytoplasm] | several | - | - | -
KLMA 20319 M8 GNG M3GNA4G2S2 mature GLER COPI formation Arf1p Gea1p Gea2p Rer1p Erd2p Cop1p Sec26p Sec27p Sec21p Ret2p Sec28p Ret3p | 2 H2O [cytoplasm] + 2 GTP [cytoplasm] + KLMA 20319 M8 GNG M3GNA4G2S2 mature[Golgi] [Golgi] -> 2 H+ [cytoplasm] + 2 phosphate [cytoplasm] + 2 GDP [cytoplasm] + KLMA 20319 M8 GNG M3GNA4G2S2 mature COPI G1 [cytoplasm] | several | - | - | -
KLMA 20319 M8 GNG M3GNA4G2S2 mature GLER COPI uncoating and fission Rer1p Ret2p Cop1p Sec27p Sec21p Bet1p | KLMA 20319 M8 GNG M3GNA4G2S2 mature COPI G1 [cytoplasm] -> KLMA_20319_mature [endoplasmic reticulum] | several | - | - | -
KLMA_20323_Post_translation_PSTA_sec_BIP_NEFS_complex | 11 ATP [cytoplasm] + 11 H2O [cytoplasm] + KLMA 20323 translocate 3 [cytoplasm] -> 11 H+ [cytoplasm] + 11 ADP [cytoplasm] + 11 phosphate [cytoplasm] + KLMA_20323 [endoplasmic reticulum] | several | - | - | -
KLMA_20323_Survaliancecplx formation of misfoled protein_Yos9p_Hrd1p_Hrd3p | 8 Ubiquitin for Transfer [cytoplasm] + KLMA_20323_misf_G5 [endoplasmic reticulum] -> 8 Ubiquitin [cytoplasm] + KLMA 20323 misf G6 [cytoplasm] | several | - | - | -
KLMA 20323 mature LDSV Arf1p Sec3p Sec5p Sec6p Sec8p Sec10p Sec15p Exo70p Exo84p Sec4p Chc1p Clc1p | H2O [cytoplasm] + GTP [cytoplasm] + KLMA 20323 mature[Golgi] [Golgi] -> H+ [cytoplasm] + phosphate [cytoplasm] + GDP [cytoplasm] + KLMA_20323_folding [cell envelope] | several | - | - | -
r_1503_2_fwd_complex_formation | KLMA_20323_folding [cell envelope] -> r 1503 2 fwd complex [cytoplasm] | several | - | - | -
r_1503_2_rvs_complex_formation | KLMA_20323_folding [cell envelope] -> r 1503 2 rvs complex [cytoplasm] | several | - | - | -
KLMA_20326_Post_translation_PSTA_sec_BIP_NEFS_complex | 12 ATP [cytoplasm] + 12 H2O [cytoplasm] + KLMA 20326 translocate 3 [cytoplasm] -> 12 H+ [cytoplasm] + 12 ADP [cytoplasm] + 12 phosphate [cytoplasm] + KLMA_20326 [endoplasmic reticulum] | several | - | - | -
KLMA_20326_Survaliancecplx formation of misfoled protein_Yos9p_Hrd1p_Hrd3p | 8 Ubiquitin for Transfer [cytoplasm] + KLMA_20326_misf_G5 [endoplasmic reticulum] -> 8 Ubiquitin [cytoplasm] + KLMA 20326 misf G6 [cytoplasm] | several | - | - | -
KLMA 20326 mature LDSV Arf1p Sec3p Sec5p Sec6p Sec8p Sec10p Sec15p Exo70p Exo84p Sec4p Chc1p Clc1p | H2O [cytoplasm] + GTP [cytoplasm] + KLMA 20326 mature[Golgi] [Golgi] -> H+ [cytoplasm] + phosphate [cytoplasm] + GDP [cytoplasm] + KLMA_20326_folding [cell envelope] | several | - | - | -
r_1703_6_complex_formation | KLMA_20326_folding [cell envelope] -> r 1703 6 complex [cytoplasm] | several | - | - | -
Importing KLMA_20351 into m | KLMA 20351 peptide [cytoplasm] -> KLMA 20351 peptide [mitochondrion] | several | - | - | -
export KLMA_20351 subunit from m | KLMA 20351 subunit [mitochondrion] -> KLMA 20351 subunit [cytoplasm] | several | - | - | -
KLMA_20366 Signal peptidase | H2O [cytoplasm] + KLMA 20366 translocate 3 [cytoplasm] -> KLMA_20366 [endoplasmic reticulum] + KLMA_20366_sp [endoplasmic reticulum] | several | - | - | -
KLMA_20366_export sp to cytosol | KLMA_20366_sp [endoplasmic reticulum] -> KLMA 20366 sp [cytoplasm] | several | - | - | -
KLMA_20366_M9_Survaliancecplx formation of misfoled protein_Yos9p_Hrd1p_Hrd3p | 8 Ubiquitin for Transfer [cytoplasm] + KLMA_20366_M9_misf_G5 [endoplasmic reticulum] -> 8 Ubiquitin [cytoplasm] + KLMA 20366 M9 misf G6 [cytoplasm] | several | - | - | -
KLMA 20366 M9 ERAD sec Dsk2p Rad23p Png1p Uba1p complex | KLMA 20366 M9 misf G6 [cytoplasm] -> 4 N-acetyl-alpha-D-glucosamine 1-phosphate [cytoplasm] + 14 D-mannose [endoplasmic reticulum] + KLMA 20366 misfolding [cytoplasm] | several | - | - | -
KLMA 20366 M8 GNG M3GNA4G2S2 mature LDSV Arf1p Sec3p Sec5p Sec6p Sec8p Sec10p Sec15p Exo70p Exo84p Sec4p Chc1p Clc1p | H2O [cytoplasm] + GTP [cytoplasm] + KLMA 20366 M8 GNG M3GNA4G2S2 mature[Golgi] [Golgi] -> H+ [cytoplasm] + phosphate [cytoplasm] + GDP [cytoplasm] + KLMA_20366_folding [cell envelope] | several | - | - | -
r_1368_17_complex_formation | KLMA_20366_folding [cell envelope] -> r 1368 17 complex [cytoplasm] | several | - | - | -
r_1451_8_fwd_complex_formation | KLMA_20366_folding [cell envelope] -> r 1451 8 fwd complex [cytoplasm] | several | - | - | -
r_1451_8_rvs_complex_formation | KLMA_20366_folding [cell envelope] -> r 1451 8 rvs complex [cytoplasm] | several | - | - | -
r_1452_12_fwd_complex_formation | KLMA_20366_folding [cell envelope] -> r 1452 12 fwd complex [cytoplasm] | several | - | - | -
r_1452_12_rvs_complex_formation | KLMA_20366_folding [cell envelope] -> r 1452 12 rvs complex [cytoplasm] | several | - | - | -
r_1453_14_fwd_complex_formation | KLMA_20366_folding [cell envelope] -> r 1453 14 fwd complex [cytoplasm] | several | - | - | -
r_1453_14_rvs_complex_formation | KLMA_20366_folding [cell envelope] -> r 1453 14 rvs complex [cytoplasm] | several | - | - | -
r_1454_3_fwd_complex_formation | KLMA_20366_folding [cell envelope] -> r 1454 3 fwd complex [cytoplasm] | several | - | - | -
r_1454_3_rvs_complex_formation | KLMA_20366_folding [cell envelope] -> r 1454 3 rvs complex [cytoplasm] | several | - | - | -
r_1456_3_fwd_complex_formation | KLMA_20366_folding [cell envelope] -> r 1456 3 fwd complex [cytoplasm] | several | - | - | -
r_1456_3_rvs_complex_formation | KLMA_20366_folding [cell envelope] -> r 1456 3 rvs complex [cytoplasm] | several | - | - | -
r_1458_14_fwd_complex_formation | KLMA_20366_folding [cell envelope] -> r 1458 14 fwd complex [cytoplasm] | several | - | - | -
r_1458_14_rvs_complex_formation | KLMA_20366_folding [cell envelope] -> r 1458 14 rvs complex [cytoplasm] | several | - | - | -
r_1459_15_fwd_complex_formation | KLMA_20366_folding [cell envelope] -> r 1459 15 fwd complex [cytoplasm] | several | - | - | -
r_1459_15_rvs_complex_formation | KLMA_20366_folding [cell envelope] -> r 1459 15 rvs complex [cytoplasm] | several | - | - | -
r_1460_16_fwd_complex_formation | KLMA_20366_folding [cell envelope] -> r 1460 16 fwd complex [cytoplasm] | several | - | - | -
r_1460_16_rvs_complex_formation | KLMA_20366_folding [cell envelope] -> r 1460 16 rvs complex [cytoplasm] | several | - | - | -
r_1462_6_fwd_complex_formation | KLMA_20366_folding [cell envelope] -> r 1462 6 fwd complex [cytoplasm] | several | - | - | -
r_1462_6_rvs_complex_formation | KLMA_20366_folding [cell envelope] -> r 1462 6 rvs complex [cytoplasm] | several | - | - | -
r_1463_6_fwd_complex_formation | KLMA_20366_folding [cell envelope] -> r 1463 6 fwd complex [cytoplasm] | several | - | - | -
r_1463_6_rvs_complex_formation | KLMA_20366_folding [cell envelope] -> r 1463 6 rvs complex [cytoplasm] | several | - | - | -
r_1464_16_fwd_complex_formation | KLMA_20366_folding [cell envelope] -> r 1464 16 fwd complex [cytoplasm] | several | - | - | -
r_1464_16_rvs_complex_formation | KLMA_20366_folding [cell envelope] -> r 1464 16 rvs complex [cytoplasm] | several | - | - | -
r_1465_14_fwd_complex_formation | KLMA_20366_folding [cell envelope] -> r 1465 14 fwd complex [cytoplasm] | several | - | - | -
r_1465_14_rvs_complex_formation | KLMA_20366_folding [cell envelope] -> r 1465 14 rvs complex [cytoplasm] | several | - | - | -
r_1468_14_fwd_complex_formation | KLMA_20366_folding [cell envelope] -> r 1468 14 fwd complex [cytoplasm] | several | - | - | -
r_1468_14_rvs_complex_formation | KLMA_20366_folding [cell envelope] -> r 1468 14 rvs complex [cytoplasm] | several | - | - | -
r_1469_14_fwd_complex_formation | KLMA_20366_folding [cell envelope] -> r 1469 14 fwd complex [cytoplasm] | several | - | - | -
r_1469_14_rvs_complex_formation | KLMA_20366_folding [cell envelope] -> r 1469 14 rvs complex [cytoplasm] | several | - | - | -
r_1470_6_fwd_complex_formation | KLMA_20366_folding [cell envelope] -> r 1470 6 fwd complex [cytoplasm] | several | - | - | -
r_1470_6_rvs_complex_formation | KLMA_20366_folding [cell envelope] -> r 1470 6 rvs complex [cytoplasm] | several | - | - | -
r_1471_15_fwd_complex_formation | KLMA_20366_folding [cell envelope] -> r 1471 15 fwd complex [cytoplasm] | several | - | - | -
r_1471_15_rvs_complex_formation | KLMA_20366_folding [cell envelope] -> r 1471 15 rvs complex [cytoplasm] | several | - | - | -
r_1472_15_fwd_complex_formation | KLMA_20366_folding [cell envelope] -> r 1472 15 fwd complex [cytoplasm] | several | - | - | -
r_1472_15_rvs_complex_formation | KLMA_20366_folding [cell envelope] -> r 1472 15 rvs complex [cytoplasm] | several | - | - | -
r_1473_14_fwd_complex_formation | KLMA_20366_folding [cell envelope] -> r 1473 14 fwd complex [cytoplasm] | several | - | - | -
r_1473_14_rvs_complex_formation | KLMA_20366_folding [cell envelope] -> r 1473 14 rvs complex [cytoplasm] | several | - | - | -
r_1474_14_fwd_complex_formation | KLMA_20366_folding [cell envelope] -> r 1474 14 fwd complex [cytoplasm] | several | - | - | -
r_1474_14_rvs_complex_formation | KLMA_20366_folding [cell envelope] -> r 1474 14 rvs complex [cytoplasm] | several | - | - | -
r_1475_14_fwd_complex_formation | KLMA_20366_folding [cell envelope] -> r 1475 14 fwd complex [cytoplasm] | several | - | - | -
r_1475_14_rvs_complex_formation | KLMA_20366_folding [cell envelope] -> r 1475 14 rvs complex [cytoplasm] | several | - | - | -
r_1501_1_fwd_complex_formation | KLMA_20366_folding [cell envelope] -> r 1501 1 fwd complex [cytoplasm] | several | - | - | -
r_1501_1_rvs_complex_formation | KLMA_20366_folding [cell envelope] -> r 1501 1 rvs complex [cytoplasm] | several | - | - | -
r_1502_fwd_complex_formation | KLMA_20366_folding [cell envelope] -> r 1502 fwd complex [cytoplasm] | several | - | - | -
r_1502_rvs_complex_formation | KLMA_20366_folding [cell envelope] -> r 1502 rvs complex [cytoplasm] | several | - | - | -
KLMA_20368_Post_translation_PSTA_sec_BIP_NEFS_complex | 8 ATP [cytoplasm] + 8 H2O [cytoplasm] + KLMA 20368 translocate 3 [cytoplasm] -> 8 H+ [cytoplasm] + 8 ADP [cytoplasm] + 8 phosphate [cytoplasm] + KLMA_20368 [endoplasmic reticulum] | several | - | - | -
KLMA_20368_ERADM_sec_Sbh1p_Sss1p_Ssh1p_Cdc48p_Ubx2p_Ufd1p_Npl4p_complex | 8 Ubiquitin for Transfer [cytoplasm] + KLMA_20368_misf_G5 [endoplasmic reticulum] -> 8 Ubiquitin [cytoplasm] + KLMA 20368 misf G6 [cytoplasm] | several | - | - | -
KLMA 20368 mature GLER COPI formation Arf1p Gea1p Gea2p Rer1p Erd2p Cop1p Sec26p Sec27p Sec21p Ret2p Sec28p Ret3p | 2 H2O [cytoplasm] + 2 GTP [cytoplasm] + KLMA 20368 mature[Golgi] [Golgi] -> 2 H+ [cytoplasm] + 2 phosphate [cytoplasm] + 2 GDP [cytoplasm] + KLMA 20368 mature COPI G1 [cytoplasm] | several | - | - | -
KLMA 20368 mature GLER COPI uncoating and fission Rer1p Ret2p Cop1p Sec27p Sec21p Bet1p | KLMA 20368 mature COPI G1 [cytoplasm] -> KLMA_20368_mature [endoplasmic reticulum] | several | - | - | -
KLMA_20402 Signal peptidase | H2O [cytoplasm] + KLMA 20402 translocate 3 [cytoplasm] -> KLMA_20402 [endoplasmic reticulum] + KLMA_20402_sp [endoplasmic reticulum] | several | - | - | -
KLMA_20402_export sp to cytosol | KLMA_20402_sp [endoplasmic reticulum] -> KLMA 20402 sp [cytoplasm] | several | - | - | -
KLMA_20402_M9_Survaliancecplx formation of misfoled protein_Yos9p_Hrd1p_Hrd3p | 8 Ubiquitin for Transfer [cytoplasm] + KLMA_20402_M9_misf_G5 [endoplasmic reticulum] -> 8 Ubiquitin [cytoplasm] + KLMA 20402 M9 misf G6 [cytoplasm] | several | - | - | -
KLMA 20402 M9 ERAD sec Dsk2p Rad23p Png1p Uba1p complex | KLMA 20402 M9 misf G6 [cytoplasm] -> 2 N-acetyl-alpha-D-glucosamine 1-phosphate [cytoplasm] + 7 D-mannose [endoplasmic reticulum] + KLMA 20402 misfolding [cytoplasm] | several | - | - | -
KLMA 20402 M8 GNG M3GNA4G2S2 mature LDSV Arf1p Sec3p Sec5p Sec6p Sec8p Sec10p Sec15p Exo70p Exo84p Sec4p Chc1p Clc1p | H2O [cytoplasm] + GTP [cytoplasm] + KLMA 20402 M8 GNG M3GNA4G2S2 mature[Golgi] [Golgi] -> H+ [cytoplasm] + phosphate [cytoplasm] + GDP [cytoplasm] + KLMA_20402_folding [cell envelope] | several | - | - | -
r_1321_11_fwd_complex_formation | KLMA_20402_folding [cell envelope] -> r 1321 11 fwd complex [cytoplasm] | several | - | - | -
r_1321_11_rvs_complex_formation | KLMA_20402_folding [cell envelope] -> r 1321 11 rvs complex [cytoplasm] | several | - | - | -
r_1323_11_fwd_complex_formation | KLMA_20402_folding [cell envelope] -> r 1323 11 fwd complex [cytoplasm] | several | - | - | -
r_1323_11_rvs_complex_formation | KLMA_20402_folding [cell envelope] -> r 1323 11 rvs complex [cytoplasm] | several | - | - | -
r_1324_11_fwd_complex_formation | KLMA_20402_folding [cell envelope] -> r 1324 11 fwd complex [cytoplasm] | several | - | - | -
r_1324_11_rvs_complex_formation | KLMA_20402_folding [cell envelope] -> r 1324 11 rvs complex [cytoplasm] | several | - | - | -
r_1331_11_fwd_complex_formation | KLMA_20402_folding [cell envelope] -> r 1331 11 fwd complex [cytoplasm] | several | - | - | -
r_1331_11_rvs_complex_formation | KLMA_20402_folding [cell envelope] -> r 1331 11 rvs complex [cytoplasm] | several | - | - | -
r_1334_11_fwd_complex_formation | KLMA_20402_folding [cell envelope] -> r 1334 11 fwd complex [cytoplasm] | several | - | - | -
r_1334_11_rvs_complex_formation | KLMA_20402_folding [cell envelope] -> r 1334 11 rvs complex [cytoplasm] | several | - | - | -
r_1335_11_fwd_complex_formation | KLMA_20402_folding [cell envelope] -> r 1335 11 fwd complex [cytoplasm] | several | - | - | -
r_1335_11_rvs_complex_formation | KLMA_20402_folding [cell envelope] -> r 1335 11 rvs complex [cytoplasm] | several | - | - | -
r_1336_11_fwd_complex_formation | KLMA_20402_folding [cell envelope] -> r 1336 11 fwd complex [cytoplasm] | several | - | - | -
r_1336_11_rvs_complex_formation | KLMA_20402_folding [cell envelope] -> r 1336 11 rvs complex [cytoplasm] | several | - | - | -
r_1337_11_fwd_complex_formation | KLMA_20402_folding [cell envelope] -> r 1337 11 fwd complex [cytoplasm] | several | - | - | -
r_1337_11_rvs_complex_formation | KLMA_20402_folding [cell envelope] -> r 1337 11 rvs complex [cytoplasm] | several | - | - | -
r_1338_11_fwd_complex_formation | KLMA_20402_folding [cell envelope] -> r 1338 11 fwd complex [cytoplasm] | several | - | - | -
r_1338_11_rvs_complex_formation | KLMA_20402_folding [cell envelope] -> r 1338 11 rvs complex [cytoplasm] | several | - | - | -
r_1339_11_fwd_complex_formation | KLMA_20402_folding [cell envelope] -> r 1339 11 fwd complex [cytoplasm] | several | - | - | -
r_1339_11_rvs_complex_formation | KLMA_20402_folding [cell envelope] -> r 1339 11 rvs complex [cytoplasm] | several | - | - | -
r_1343_11_fwd_complex_formation | KLMA_20402_folding [cell envelope] -> r 1343 11 fwd complex [cytoplasm] | several | - | - | -
r_1343_11_rvs_complex_formation | KLMA_20402_folding [cell envelope] -> r 1343 11 rvs complex [cytoplasm] | several | - | - | -
r_1344_11_fwd_complex_formation | KLMA_20402_folding [cell envelope] -> r 1344 11 fwd complex [cytoplasm] | several | - | - | -
r_1344_11_rvs_complex_formation | KLMA_20402_folding [cell envelope] -> r 1344 11 rvs complex [cytoplasm] | several | - | - | -
r_1350_11_fwd_complex_formation | KLMA_20402_folding [cell envelope] -> r 1350 11 fwd complex [cytoplasm] | several | - | - | -
r_1350_11_rvs_complex_formation | KLMA_20402_folding [cell envelope] -> r 1350 11 rvs complex [cytoplasm] | several | - | - | -
r_1355_11_fwd_complex_formation | KLMA_20402_folding [cell envelope] -> r 1355 11 fwd complex [cytoplasm] | several | - | - | -
r_1355_11_rvs_complex_formation | KLMA_20402_folding [cell envelope] -> r 1355 11 rvs complex [cytoplasm] | several | - | - | -
r_1382_12_fwd_complex_formation | KLMA_20402_folding [cell envelope] -> r 1382 12 fwd complex [cytoplasm] | several | - | - | -
r_1382_12_rvs_complex_formation | KLMA_20402_folding [cell envelope] -> r 1382 12 rvs complex [cytoplasm] | several | - | - | -
r_1390_11_fwd_complex_formation | KLMA_20402_folding [cell envelope] -> r 1390 11 fwd complex [cytoplasm] | several | - | - | -
r_1390_11_rvs_complex_formation | KLMA_20402_folding [cell envelope] -> r 1390 11 rvs complex [cytoplasm] | several | - | - | -
r_1398_11_fwd_complex_formation | KLMA_20402_folding [cell envelope] -> r 1398 11 fwd complex [cytoplasm] | several | - | - | -
r_1398_11_rvs_complex_formation | KLMA_20402_folding [cell envelope] -> r 1398 11 rvs complex [cytoplasm] | several | - | - | -
r_1426_10_fwd_complex_formation | KLMA_20402_folding [cell envelope] -> r 1426 10 fwd complex [cytoplasm] | several | - | - | -
r_1426_10_rvs_complex_formation | KLMA_20402_folding [cell envelope] -> r 1426 10 rvs complex [cytoplasm] | several | - | - | -
r_1434_10_fwd_complex_formation | KLMA_20402_folding [cell envelope] -> r 1434 10 fwd complex [cytoplasm] | several | - | - | -
r_1434_10_rvs_complex_formation | KLMA_20402_folding [cell envelope] -> r 1434 10 rvs complex [cytoplasm] | several | - | - | -
r_1562_11_fwd_complex_formation | KLMA_20402_folding [cell envelope] -> r 1562 11 fwd complex [cytoplasm] | several | - | - | -
r_1562_11_rvs_complex_formation | KLMA_20402_folding [cell envelope] -> r 1562 11 rvs complex [cytoplasm] | several | - | - | -
r_1568_11_fwd_complex_formation | KLMA_20402_folding [cell envelope] -> r 1568 11 fwd complex [cytoplasm] | several | - | - | -
r_1568_11_rvs_complex_formation | KLMA_20402_folding [cell envelope] -> r 1568 11 rvs complex [cytoplasm] | several | - | - | -
r_1569_11_fwd_complex_formation | KLMA_20402_folding [cell envelope] -> r 1569 11 fwd complex [cytoplasm] | several | - | - | -
r_1569_11_rvs_complex_formation | KLMA_20402_folding [cell envelope] -> r 1569 11 rvs complex [cytoplasm] | several | - | - | -
r_1585_11_fwd_complex_formation | KLMA_20402_folding [cell envelope] -> r 1585 11 fwd complex [cytoplasm] | several | - | - | -
r_1585_11_rvs_complex_formation | KLMA_20402_folding [cell envelope] -> r 1585 11 rvs complex [cytoplasm] | several | - | - | -
r_1586_11_fwd_complex_formation | KLMA_20402_folding [cell envelope] -> r 1586 11 fwd complex [cytoplasm] | several | - | - | -
r_1586_11_rvs_complex_formation | KLMA_20402_folding [cell envelope] -> r 1586 11 rvs complex [cytoplasm] | several | - | - | -
r_1588_11_fwd_complex_formation | KLMA_20402_folding [cell envelope] -> r 1588 11 fwd complex [cytoplasm] | several | - | - | -
r_1588_11_rvs_complex_formation | KLMA_20402_folding [cell envelope] -> r 1588 11 rvs complex [cytoplasm] | several | - | - | -

Subsystem: Transport